AGORA2 Enterococcus mundtii crl1656: Arginine and proline metabolism
Organism: Enterococcus mundtii crl1656
11 reactions and 12 genes.

reaction | equation | compartment | EC | gene rule | PMID
5-deoxyadenosine nuclosidase | 5-Deoxyadenosine + H2O => 5-deoxyribose + Adenine | cytosol | - | - | -
Arginine deiminase | L-arginine + H2O => L-citrulline + Ammonium | cytosol | 3.5.3.6 | IOW_RS0103525 | -
Carbamate kinase | ATP + CO2 + Ammonium <=> ADP + Carbamoyl phosphate + 2 H+ | cytosol | 2.7.2.2 | IOW_RS0103515 | -
L-Erythro-4-Hydroxyglutamate:2-Oxoglutarate Aminotransferase | 2-Oxoglutarate + erythro-4-hydroxy-L-glutamate(1-) => 4-hydroxy-2-oxoglutarate(2-) + L-glutamate | cytosol | 2.6.1.1 | IOW_RS0105220 or IOW_RS0101090 | -
2-dehydro-3-deoxy-phosphogluconate aldolase | 4-hydroxy-2-oxoglutarate(2-) <=> glyoxylate + Pyruvate | cytosol | 4.1.2.14 | IOW_RS0100835 and (IOW_RS0101170 or IOW_RS0100835) | -
glutamate 5-kinase | ATP + L-glutamate => ADP + L-Glutamate 5-phosphate | cytosol | 2.7.2.11 | IOW_RS0104860 | -
Glutamate-5-semialdehyde dehydrogenase, reversible | L-Glutamate 5-phosphate + H+ + NADPH <=> L-Glutamate 5-semialdehyde + NADP+ + phosphate | cytosol | 1.2.1.41 | IOW_RS0104855 | -
methylthioadenosine nucleosidase | 5-Methylthioadenosine + H2O => 5-Methylthio-D-ribose + Adenine | cytosol | 3.2.2.16 | (IOW_RS0108040 or IOW_RS0116160) and (IOW_RS0108040 or IOW_RS0116160) | -
ornithine cyclodeaminase | Ornithine => Ammonium + L-proline | cytosol | 4.3.1.12 | IOW_RS0101085 | -
L-ProlineNADP+ 5-oxidoreductase | NADP+ + L-proline <=> 1-Pyrroline-5-carboxylate + 2 H+ + NADPH | cytosol | 1.5.1.2 | IOW_RS0100545 | -
L-ProlineNAD+ 5-Oxidoreductase | NAD+ + L-proline => 1-Pyrroline-5-carboxylate + 2 H+ + NADH | cytosol | 1.5.1.2, 1.5.99.8 | IOW_RS0100545 | -

Genes: IOW_RS0103525, IOW_RS0103515, IOW_RS0100835, IOW_RS0101170, IOW_RS0105220, IOW_RS0101090, IOW_RS0104855, IOW_RS0104860, IOW_RS0108040, IOW_RS0116160, IOW_RS0101085, IOW_RS0100545